Cardiolipin Biosynthesis CL(i-15:0/21:0/21:0/a-25:0) (SMP0253180, PW254948)

Organism: Homo sapiens
Category: Metabolite Pathway / Metabolic

Summary
Cardiolipin (CL) is an important component of the inner mitochondrial membrane where it constitutes about 20% of the total lipid composition. It is essential for the optimal function of numerous enzymes that are involved in mitochondrial energy metabolism (Wikipedia). Cardiolipin biosynthesis occurs mainly in the mitochondria, but there also exists an alternative synthesis route for CDP-diacylglycerol that takes place in the endoplasmic reticulum. This second route may supplement this pathway. All membrane-localized enzymes are coloured dark green in the image. First, dihydroxyacetone phosphate (or glycerone phosphate) from glycolysis is used by the cytosolic enzyme glycerol-3-phosphate dehydrogenase [NAD(+)] to synthesize sn-glycerol 3-phosphate. Second, the mitochondrial outer membrane enzyme glycerol-3-phosphate acyltransferase esterifies an acyl-group to the sn-1 position of sn-glycerol 3-phosphate to form 1-acyl-sn-glycerol 3-phosphate (lysophosphatidic acid or LPA). Third, the enzyme 1-acyl-sn-glycerol-3-phosphate acyltransferase converts LPA into phosphatidic acid (PA or 1,2-diacyl-sn-glycerol 3-phosphate) by esterifying an acyl-group to the sn-2 position of the glycerol backbone. PA is then transferred to the inner mitochondrial membrane to continue cardiolipin synthesis. Fourth, magnesium-dependent phosphatidate cytidylyltransferase catalyzes the conversion of PA into CDP-diacylglycerol. Fifth, CDP-diacylglycerol--glycerol-3-phosphate 3-phosphatidyltransferase synthesizes phosphatidylglycerophosphate (PGP). Sixth, phosphatidylglycerophosphatase and protein-tyrosine phosphatase dephosphorylates PGP to form phosphatidylglycerol (PG). Last, cardiolipin synthase catalyzes the synthesis of cardiolipin by transferring a phosphatidyl group from a second CDP-diacylglycerol to PG. It requires a divalent metal cation cofactor.

Reactions among these elements
1. Dihydroxyacetone phosphate + NADH => Glycerol 3-phosphate + NAD; enzyme: Glycerol-3-phosphate dehydrogenase [NAD(+)], cytoplasmic (GPD1)
2. Isopentadecanoyl-CoA + Glycerol 3-phosphate => Coenzyme A + LysoPA(i-15:0/0:0); enzyme: Glycerol-3-phosphate acyltransferase

Proteins
Glycerol-3-phosphate dehydrogenase [NAD(+)], cytoplasmic (GPD1, P21695); 1-Acyl-sn-glycerol-3-phosphate acyltransferase epsilon (AGPAT5, Q9NUQ2); Phosphatidate cytidylyltransferase 2 (CDS2, O95674); CDP-diacylglycerol--glycerol-3-phosphate 3-phosphatidyltransferase, mitochondrial (PGS1, Q32NB8); Phosphatidylglycerophosphatase and protein-tyrosine phosphatase 1 (PTPMT1, Q8WUK0); Cardiolipin synthase (CRLS1, Q9UJA2); Glycerol-3-phosphate acyltransferase

Genes in the diagram
GPAM

Metabolites
Coenzyme A; Cytidine monophosphate; Cytidine triphosphate; Dihydroxyacetone phosphate; Glycerol 3-phosphate; Heneicosanoyl-CoA; Hydrogen Ion; Isopentadecanoyl-CoA; LysoPA(i-15:0/0:0); NAD; NADH; PG(16:0/16:0); Phosphate; Pyrophosphate; Water

References
PMID 16678169, PMID 21173190, PMID 22409430, PMID 18238778, PMID 24549054, PMID 7772607, PMID 14702039, PMID 17974005